# Biosynthesis of amino acids - Evansella cellulosilytica
KEGG pathway bco01230
Organism: Evansella cellulosilytica (Prokaryotes > Bacteria > Bacilli > Evansella)
The steps and any description are KEGG's general ones. This genome's genes are matched to them by orthology.
Class: Pathway map

[Valine/isoleucine biosynthesis, pyruvate => valine / 2-oxobutanoate => isoleucine (module M00019, complete in this genome)]
1. Pyruvate => (S)-2-Acetolactate. (S)-2-Acetolactate + CO2 <=> 2 Pyruvate (R00226, EC 2.2.1.6). Catalysed by acetolactate synthase I/II/III large subunit: Bcell_1397; acetolactate synthase I/III small subunit: Bcell_1396.
2. (S)-2-Acetolactate <=> 3-Hydroxy-3-methyl-2-oxobutanoic acid (R05071, EC 1.1.1.86). Catalysed by ketol-acid reductoisomerase: Bcell_1395.
3. 3-Hydroxy-3-methyl-2-oxobutanoic acid => (R)-2,3-Dihydroxy-3-methylbutanoate. (R)-2,3-Dihydroxy-3-methylbutanoate + NADP+ <=> 3-Hydroxy-3-methyl-2-oxobutanoic acid + NADPH + H+ (R04440, EC 1.1.1.86). Catalysed by ketol-acid reductoisomerase: Bcell_1395.
- Alternative to steps 2-3: (S)-2-Acetolactate => (R)-2,3-Dihydroxy-3-methylbutanoate. (R)-2,3-Dihydroxy-3-methylbutanoate + NADP+ <=> (S)-2-Acetolactate + NADPH + H+ (R04439, EC 1.1.1.86). Catalysed by ketol-acid reductoisomerase: Bcell_1395.
4. (R)-2,3-Dihydroxy-3-methylbutanoate => 3-Methyl-2-oxobutanoic acid. (R)-2,3-Dihydroxy-3-methylbutanoate <=> 3-Methyl-2-oxobutanoic acid + H2O (R04441, EC 4.2.1.9). Catalysed by dihydroxy-acid dehydratase: Bcell_0584, Bcell_1398.
5. 3-Methyl-2-oxobutanoic acid <=> L-Valine. L-Valine + 2-Oxoglutarate <=> 3-Methyl-2-oxobutanoic acid + L-Glutamate (R01214, EC 2.6.1.42). Catalysed by branched-chain amino acid aminotransferase: Bcell_1399, Bcell_2008.
6. New starting compound: 2-Oxobutanoate => (S)-2-Aceto-2-hydroxybutanoate. Pyruvate + 2-Oxobutanoate <=> (S)-2-Aceto-2-hydroxybutanoate + CO2 (R08648, EC 2.2.1.6). Catalysed by acetolactate synthase I/II/III large subunit: Bcell_1397; acetolactate synthase I/III small subunit: Bcell_1396.
7. (S)-2-Aceto-2-hydroxybutanoate <=> (R)-3-Hydroxy-3-methyl-2-oxopentanoate (R05069, EC 1.1.1.86). Catalysed by ketol-acid reductoisomerase: Bcell_1395.
8. (R)-3-Hydroxy-3-methyl-2-oxopentanoate => (R)-2,3-Dihydroxy-3-methylpentanoate. (R)-2,3-Dihydroxy-3-methylpentanoate + NADP+ <=> (R)-3-Hydroxy-3-methyl-2-oxopentanoate + NADPH + H+ (R05068, EC 1.1.1.86). Catalysed by ketol-acid reductoisomerase: Bcell_1395.
9. (R)-2,3-Dihydroxy-3-methylpentanoate => (S)-3-Methyl-2-oxopentanoic acid. (R)-2,3-Dihydroxy-3-methylpentanoate <=> (S)-3-Methyl-2-oxopentanoic acid + H2O (R05070, EC 4.2.1.9). Catalysed by dihydroxy-acid dehydratase: Bcell_0584, Bcell_1398.
10. (S)-3-Methyl-2-oxopentanoic acid <=> L-Isoleucine. L-Isoleucine + 2-Oxoglutarate <=> (S)-3-Methyl-2-oxopentanoic acid + L-Glutamate (R02199, EC 2.6.1.42). Catalysed by branched-chain amino acid aminotransferase: Bcell_1399, Bcell_2008.

[Lysine biosynthesis, acetyl-DAP pathway, aspartate => lysine (module M00525, complete in this genome)]
1. L-Aspartate => 4-Phospho-L-aspartate. ATP + L-Aspartate <=> ADP + 4-Phospho-L-aspartate (R00480, EC 2.7.2.4). Catalysed by aspartate kinase: Bcell_0865, Bcell_2443, Bcell_3160.
2. 4-Phospho-L-aspartate => L-Aspartate 4-semialdehyde. L-Aspartate 4-semialdehyde + Orthophosphate + NADP+ <=> 4-Phospho-L-aspartate + NADPH + H+ (R02291, EC 1.2.1.11). Catalysed by aspartate-semialdehyde dehydrogenase: Bcell_2444.
3. L-Aspartate 4-semialdehyde => (2S,4S)-4-Hydroxy-2,3,4,5-tetrahydrodipicolinate. L-Aspartate 4-semialdehyde + Pyruvate <=> (2S,4S)-4-Hydroxy-2,3,4,5-tetrahydrodipicolinate + H2O (R10147, EC 4.3.3.7). Catalysed by 4-hydroxy-tetrahydrodipicolinate synthase: Bcell_2229, Bcell_2442.
4. (2S,4S)-4-Hydroxy-2,3,4,5-tetrahydrodipicolinate => 2,3,4,5-Tetrahydrodipicolinate. 2,3,4,5-Tetrahydrodipicolinate + NAD+ + H2O <=> (2S,4S)-4-Hydroxy-2,3,4,5-tetrahydrodipicolinate + NADH + H+ (R04198, EC 1.17.1.8). Catalysed by 4-hydroxy-tetrahydrodipicolinate reductase: Bcell_1897. Alternatively: 2,3,4,5-Tetrahydrodipicolinate + NADP+ + H2O <=> (2S,4S)-4-Hydroxy-2,3,4,5-tetrahydrodipicolinate + NADPH + H+ (R04199, EC 1.17.1.8). Catalysed by 4-hydroxy-tetrahydrodipicolinate reductase: Bcell_1897.
5. 2,3,4,5-Tetrahydrodipicolinate => N-Acetyl-L-2-amino-6-oxopimelate. 2,3,4,5-Tetrahydrodipicolinate + Acetyl-CoA + H2O <=> N-Acetyl-L-2-amino-6-oxopimelate + CoA (R04364, EC 2.3.1.89). Catalysed by tetrahydrodipicolinate N-acetyltransferase: Bcell_2682.
6. N-Acetyl-L-2-amino-6-oxopimelate => N6-Acetyl-LL-2,6-diaminoheptanedioate. N6-Acetyl-LL-2,6-diaminoheptanedioate + 2-Oxoglutarate <=> N-Acetyl-L-2-amino-6-oxopimelate + L-Glutamate (R04467, EC 2.6.1.-). Catalysed by aminotransferase: Bcell_1956.
7. N6-Acetyl-LL-2,6-diaminoheptanedioate => LL-2,6-Diaminoheptanedioate. N6-Acetyl-LL-2,6-diaminoheptanedioate + H2O <=> Acetate + LL-2,6-Diaminoheptanedioate (R02733, EC 3.5.1.47). Catalysed by N-acetyldiaminopimelate deacetylase: Bcell_2681.
8. LL-2,6-Diaminoheptanedioate <=> meso-2,6-Diaminoheptanedioate (R02735, EC 5.1.1.7). Catalysed by diaminopimelate epimerase: Bcell_3406.
9. meso-2,6-Diaminoheptanedioate => L-Lysine. meso-2,6-Diaminoheptanedioate <=> L-Lysine + CO2 (R00451, EC 4.1.1.20). Catalysed by diaminopimelate decarboxylase: Bcell_1800.

[Methionine biosynthesis, aspartate => homoserine => methionine (module M00017, complete in this genome)]
1. L-Aspartate => 4-Phospho-L-aspartate. Reaction R00480 (Bcell_0865, Bcell_2443, Bcell_3160), as in step 1 of module M00525.
2. 4-Phospho-L-aspartate => L-Aspartate 4-semialdehyde. Reaction R02291 (Bcell_2444), as in step 2 of module M00525.
3. L-Aspartate 4-semialdehyde => L-Homoserine. L-Homoserine + NAD+ <=> L-Aspartate 4-semialdehyde + NADH + H+ (R01773, EC 1.1.1.3). Catalysed by homoserine dehydrogenase: Bcell_3357, Bcell_3456, Bcell_4171. Alternatively: L-Homoserine + NADP+ <=> L-Aspartate 4-semialdehyde + NADPH + H+ (R01775, EC 1.1.1.3). Catalysed by homoserine dehydrogenase: Bcell_3357, Bcell_3456, Bcell_4171.
4. L-Homoserine => O-Succinyl-L-homoserine. Succinyl-CoA + L-Homoserine <=> CoA + O-Succinyl-L-homoserine (R01777, EC 2.3.1.46). Catalysed by homoserine O-succinyltransferase/O-acetyltransferase: Bcell_0868.
5. O-Succinyl-L-homoserine => L-Cystathionine. O-Succinyl-L-homoserine + L-Cysteine <=> L-Cystathionine + Succinate (R03260, EC 2.5.1.48). Catalysed by cystathionine gamma-synthase: Bcell_3347, Bcell_3359.
6. From the product of step 3: L-Homoserine => O-Phospho-L-homoserine. ATP + L-Homoserine <=> ADP + O-Phospho-L-homoserine (R01771, EC 2.7.1.39). Catalysed by homoserine kinase: Bcell_4173.
7. O-Phospho-L-homoserine => L-Cystathionine. Reaction R13363. No gene is listed for this step.
8. L-Cystathionine => L-Homocysteine. L-Cystathionine + H2O <=> L-Homocysteine + Ammonia + Pyruvate (R01286, EC 4.4.1.13). Catalysed by cysteine-S-conjugate beta-lyase: Bcell_3346.
9. L-Homocysteine => L-Methionine. 5-Methyltetrahydrofolate + L-Homocysteine <=> Tetrahydrofolate + L-Methionine (R00946, EC 2.1.1.13). Catalysed by 5-methyltetrahydrofolate--homocysteine methyltransferase: Bcell_3344; methionine synthase / methylenetetrahydrofolate reductase (NADH): Bcell_3345. Alternatively: 5-Methyltetrahydropteroyltri-L-glutamate + L-Homocysteine <=> Tetrahydropteroyltri-L-glutamate + L-Methionine (R04405, EC 2.1.1.14). Catalysed by 5-methyltetrahydropteroyltriglutamate--homocysteine methyltransferase: Bcell_0590.

[Histidine biosynthesis, PRPP => histidine (module M00026, complete in this genome)]
1. 5-Phospho-alpha-D-ribose 1-diphosphate => 1-(5-Phospho-D-ribosyl)-ATP. 1-(5-Phospho-D-ribosyl)-ATP + Diphosphate <=> ATP + 5-Phospho-alpha-D-ribose 1-diphosphate (R01071, EC 2.4.2.17). Catalysed by ATP phosphoribosyltransferase: Bcell_3539; ATP phosphoribosyltransferase regulatory subunit: Bcell_3540.
2. 1-(5-Phospho-D-ribosyl)-ATP => Phosphoribosyl-AMP. 1-(5-Phospho-D-ribosyl)-ATP + H2O <=> Phosphoribosyl-AMP + Diphosphate (R04035, EC 3.6.1.31). Catalysed by phosphoribosyl-AMP cyclohydrolase / phosphoribosyl-ATP pyrophosphohydrolase: Bcell_3533.
3. Phosphoribosyl-AMP => 5-(5-Phospho-D-ribosylaminoformimino)-1-(5-phosphoribosyl)-imidazole-4-carboxamide. Phosphoribosyl-AMP + H2O <=> 5-(5-Phospho-D-ribosylaminoformimino)-1-(5-phosphoribosyl)-imidazole-4-carboxamide (R04037, EC 3.5.4.19). Catalysed by phosphoribosyl-AMP cyclohydrolase / phosphoribosyl-ATP pyrophosphohydrolase: Bcell_3533.
4. 5-(5-Phospho-D-ribosylaminoformimino)-1-(5-phosphoribosyl)-imidazole-4-carboxamide <=> N-(5'-Phospho-D-1'-ribulosylformimino)-5-amino-1-(5''-phospho-D-ribosyl)-4-imidazolecarboxamide (R04640, EC 5.3.1.16). Catalysed by phosphoribosylformimino-5-aminoimidazole carboxamide ribotide isomerase: Bcell_3535.
5. N-(5'-Phospho-D-1'-ribulosylformimino)-5-amino-1-(5''-phospho-D-ribosyl)-4-imidazolecarboxamide => D-erythro-1-(Imidazol-4-yl)glycerol 3-phosphate. N-(5'-Phospho-D-1'-ribulosylformimino)-5-amino-1-(5''-phospho-D-ribosyl)-4-imidazolecarboxamide + L-Glutamine <=> D-erythro-1-(Imidazol-4-yl)glycerol 3-phosphate + 1-(5'-Phosphoribosyl)-5-amino-4-imidazolecarboxamide + L-Glutamate (R04558, EC 4.3.2.10). Catalysed by imidazole glycerol-phosphate synthase subunit HisF: Bcell_3534; imidazole glycerol-phosphate synthase subunit HisH: Bcell_3536.
6. D-erythro-1-(Imidazol-4-yl)glycerol 3-phosphate => 3-(Imidazol-4-yl)-2-oxopropyl phosphate. D-erythro-1-(Imidazol-4-yl)glycerol 3-phosphate <=> 3-(Imidazol-4-yl)-2-oxopropyl phosphate + H2O (R03457, EC 4.2.1.19). Catalysed by imidazoleglycerol-phosphate dehydratase: Bcell_3537.
7. 3-(Imidazol-4-yl)-2-oxopropyl phosphate => L-Histidinol phosphate. L-Histidinol phosphate + 2-Oxoglutarate <=> 3-(Imidazol-4-yl)-2-oxopropyl phosphate + L-Glutamate (R03243, EC 2.6.1.9). Catalysed by histidinol-phosphate aminotransferase: Bcell_1881.
8. L-Histidinol phosphate => L-Histidinol. L-Histidinol phosphate + H2O <=> L-Histidinol + Orthophosphate (R03013, EC 3.1.3.15). Catalysed by histidinol-phosphatase (PHP family): Bcell_3259.
9. L-Histidinol => L-Histidinal. L-Histidinol + NAD+ <=> L-Histidinal + NADH + H+ (R03012, EC 1.1.1.23). Catalysed by histidinol dehydrogenase: Bcell_3538.
10. L-Histidinal => L-Histidine. L-Histidinal + H2O + NAD+ <=> L-Histidine + NADH + H+ (R01163, EC 1.1.1.23). Catalysed by histidinol dehydrogenase: Bcell_3538.

[Shikimate pathway, phosphoenolpyruvate + erythrose-4P => chorismate (module M00022, complete in this genome)]
1. Phosphoenolpyruvate + D-Erythrose 4-phosphate => 2-Dehydro-3-deoxy-D-arabino-heptonate 7-phosphate. Phosphoenolpyruvate + D-Erythrose 4-phosphate + H2O <=> 2-Dehydro-3-deoxy-D-arabino-heptonate 7-phosphate + Orthophosphate (R01826, EC 2.5.1.54). Catalysed by 3-deoxy-7-phosphoheptulonate synthase / chorismate mutase: Bcell_3274.
2. 2-Dehydro-3-deoxy-D-arabino-heptonate 7-phosphate => 3-Dehydroquinate. 2-Dehydro-3-deoxy-D-arabino-heptonate 7-phosphate <=> 3-Dehydroquinate + Orthophosphate (R03083, EC 4.2.3.4). Catalysed by 3-dehydroquinate synthase: Bcell_1874.
3. 3-Dehydroquinate => 3-Dehydroshikimate. 3-Dehydroquinate <=> 3-Dehydroshikimate + H2O (R03084, EC 4.2.1.10). Catalysed by 3-dehydroquinate dehydratase I: Bcell_2853.
4. 3-Dehydroshikimate => Shikimate. Shikimate + NADP+ <=> 3-Dehydroshikimate + NADPH + H+ (R02413, EC 1.1.1.25). Catalysed by shikimate dehydrogenase: Bcell_1568.
5. Shikimate => Shikimate 3-phosphate. ATP + Shikimate <=> ADP + Shikimate 3-phosphate (R02412, EC 2.7.1.71). Catalysed by shikimate kinase: Bcell_1682.
6. Shikimate 3-phosphate => 5-O-(1-Carboxyvinyl)-3-phosphoshikimate. Phosphoenolpyruvate + Shikimate 3-phosphate <=> Orthophosphate + 5-O-(1-Carboxyvinyl)-3-phosphoshikimate (R03460, EC 2.5.1.19). Catalysed by 3-phosphoshikimate 1-carboxyvinyltransferase: Bcell_1883.
7. 5-O-(1-Carboxyvinyl)-3-phosphoshikimate => Chorismate. 5-O-(1-Carboxyvinyl)-3-phosphoshikimate <=> Chorismate + Orthophosphate (R01714, EC 4.2.3.5). Catalysed by chorismate synthase: Bcell_1873.

[Glycolysis, core module involving three-carbon compounds (module M00002, complete in this genome)]
1. Glycerone phosphate <=> D-Glyceraldehyde 3-phosphate. D-Glyceraldehyde 3-phosphate <=> Glycerone phosphate (R01015, EC 5.3.1.1). Catalysed by triosephosphate isomerase (TIM): Bcell_3518.
2. D-Glyceraldehyde 3-phosphate <=> 3-Phospho-D-glyceroyl phosphate. D-Glyceraldehyde 3-phosphate + Orthophosphate + NAD+ <=> 3-Phospho-D-glyceroyl phosphate + NADH + H+ (R01061, EC 1.2.1.12). Catalysed by glyceraldehyde 3-phosphate dehydrogenase (phosphorylating): Bcell_3520.
3. 3-Phospho-D-glyceroyl phosphate <=> 3-Phospho-D-glycerate. ATP + 3-Phospho-D-glycerate <=> ADP + 3-Phospho-D-glyceroyl phosphate (R01512, EC 2.7.2.3). Catalysed by phosphoglycerate kinase: Bcell_3519.
4. 3-Phospho-D-glycerate <=> 2-Phospho-D-glycerate. 2-Phospho-D-glycerate <=> 3-Phospho-D-glycerate (R01518, EC 5.4.2.11, 5.4.2.12). Catalysed by 2,3-bisphosphoglycerate-dependent phosphoglycerate mutase: Bcell_0229; 2,3-bisphosphoglycerate-independent phosphoglycerate mutase: Bcell_3517.
5. 2-Phospho-D-glycerate <=> Phosphoenolpyruvate. 2-Phospho-D-glycerate <=> Phosphoenolpyruvate + H2O (R00658, EC 4.2.1.11). Catalysed by enolase 1/2/3: Bcell_3516.
6. Phosphoenolpyruvate => Pyruvate. ATP + Pyruvate <=> ADP + Phosphoenolpyruvate (R00200, EC 2.7.1.40). Catalysed by pyruvate kinase: Bcell_3224.

[Ornithine biosynthesis, glutamate => ornithine (module M00028, complete in this genome)]
1. L-Glutamate => N-Acetyl-L-glutamate. Acetyl-CoA + L-Glutamate <=> CoA + N-Acetyl-L-glutamate (R00259, EC 2.3.1.1). Catalysed by glutamate N-acetyltransferase / amino-acid N-acetyltransferase: Bcell_4204.
2. N-Acetyl-L-glutamate => N-Acetyl-L-glutamate 5-phosphate. ATP + N-Acetyl-L-glutamate <=> ADP + N-Acetyl-L-glutamate 5-phosphate (R02649, EC 2.7.2.8). Catalysed by acetylglutamate kinase: Bcell_4203.
3. N-Acetyl-L-glutamate 5-phosphate => N-Acetyl-L-glutamate 5-semialdehyde. N-Acetyl-L-glutamate 5-semialdehyde + Orthophosphate + NADP+ <=> N-Acetyl-L-glutamate 5-phosphate + NADPH + H+ (R03443, EC 1.2.1.38). Catalysed by N-acetyl-gamma-glutamyl-phosphate reductase: Bcell_4205.
4. N-Acetyl-L-glutamate 5-semialdehyde => N-Acetylornithine. N-Acetylornithine + 2-Oxoglutarate <=> N-Acetyl-L-glutamate 5-semialdehyde + L-Glutamate (R02283, EC 2.6.1.11). Catalysed by acetylornithine/N-succinyldiaminopimelate aminotransferase: Bcell_4202.
5. N-Acetylornithine => L-Ornithine. N-Acetylornithine + L-Glutamate <=> L-Ornithine + N-Acetyl-L-glutamate (R02282, EC 2.3.1.35). Catalysed by glutamate N-acetyltransferase / amino-acid N-acetyltransferase: Bcell_4204.

[Serine biosynthesis, glycerate-3P => serine (module M00020, complete in this genome)]
1. 3-Phospho-D-glycerate <=> 3-Phosphonooxypyruvate. 3-Phospho-D-glycerate + NAD+ <=> 3-Phosphonooxypyruvate + NADH + H+ (R01513, EC 1.1.1.95). Catalysed by D-3-phosphoglycerate dehydrogenase / 2-oxoglutarate reductase: Bcell_2366.
2. 3-Phosphonooxypyruvate <=> O-Phospho-L-serine. O-Phospho-L-serine + 2-Oxoglutarate <=> 3-Phosphonooxypyruvate + L-Glutamate (R04173, EC 2.6.1.52). Catalysed by phosphoserine aminotransferase: Bcell_1470.
3. O-Phospho-L-serine => L-Serine. O-Phospho-L-serine + H2O <=> L-Serine + Orthophosphate (R00582, EC 3.1.3.3). Catalysed by phosphoserine phosphatase: Bcell_2243.

[Citrate cycle, first carbon oxidation, oxaloacetate => 2-oxoglutarate (module M00010, complete in this genome)]
1. Oxaloacetate + Acetyl-CoA => Citrate. Citrate + CoA <=> Acetyl-CoA + H2O + Oxaloacetate (R00351, EC 2.3.3.1). Catalysed by citrate synthase: Bcell_3220.
2. Citrate => Isocitrate. Citrate <=> cis-Aconitate + H2O (R01325, EC 4.2.1.3). Catalysed by aconitate hydratase: Bcell_2140. Then: Isocitrate <=> cis-Aconitate + H2O (R01900, EC 4.2.1.3). Catalysed by aconitate hydratase: Bcell_2140. Alternatively: Citrate <=> Isocitrate (R01324, EC 4.2.1.3). Catalysed by aconitate hydratase: Bcell_2140.
3. Isocitrate => 2-Oxoglutarate. Isocitrate + NADP+ <=> Oxalosuccinate + NADPH + H+ (R01899, EC 1.1.1.42). Catalysed by isocitrate dehydrogenase: Bcell_2843, Bcell_3219. Then: Oxalosuccinate <=> 2-Oxoglutarate + CO2 (R00268, EC 1.1.1.42). Catalysed by isocitrate dehydrogenase: Bcell_2843, Bcell_3219. Alternatively: Isocitrate + NADP+ <=> 2-Oxoglutarate + CO2 + NADPH + H+ (R00267, EC 1.1.1.42). Catalysed by isocitrate dehydrogenase: Bcell_2843, Bcell_3219.

[Proline biosynthesis, glutamate => proline (module M00015, complete in this genome)]
1. L-Glutamate => L-Glutamyl 5-phosphate. ATP + L-Glutamate <=> ADP + L-Glutamyl 5-phosphate (R00239, EC 2.7.2.11). Catalysed by glutamate 5-kinase: Bcell_2006.
2. L-Glutamyl 5-phosphate => L-Glutamate 5-semialdehyde. L-Glutamate 5-semialdehyde + Orthophosphate + NADP+ <=> L-Glutamyl 5-phosphate + NADPH + H+ (R03313, EC 1.2.1.41). Catalysed by glutamate-5-semialdehyde dehydrogenase: Bcell_2005.
3. L-Glutamate 5-semialdehyde => (S)-1-Pyrroline-5-carboxylate. L-Glutamate 5-semialdehyde <=> (S)-1-Pyrroline-5-carboxylate + H2O (R03314). Non-enzymatic.
4. (S)-1-Pyrroline-5-carboxylate => L-Proline. L-Proline + NADP+ <=> (S)-1-Pyrroline-5-carboxylate + NADPH + H+ (R01251, EC 1.5.1.2). Catalysed by pyrroline-5-carboxylate reductase: Bcell_1765, Bcell_3311.

[Arginine biosynthesis, ornithine => arginine (module M00844, complete in this genome)]
1. Carbamoyl phosphate + L-Ornithine => L-Citrulline. Carbamoyl phosphate + L-Ornithine <=> Orthophosphate + L-Citrulline (R01398, EC 2.1.3.3). Catalysed by ornithine carbamoyltransferase: Bcell_4199.
2. L-Citrulline + L-Aspartate => N-(L-Arginino)succinate. ATP + L-Citrulline + L-Aspartate <=> AMP + Diphosphate + N-(L-Arginino)succinate (R01954, EC 6.3.4.5). Catalysed by argininosuccinate synthase: Bcell_4198.
3. N-(L-Arginino)succinate => L-Arginine + Fumarate. N-(L-Arginino)succinate <=> Fumarate + L-Arginine (R01086, EC 4.3.2.1). Catalysed by argininosuccinate lyase: Bcell_4197.

[Cysteine biosynthesis, serine => cysteine (module M00021, complete in this genome)]
1. L-Serine => O-Acetyl-L-serine. L-Serine + Acetyl-CoA <=> O-Acetyl-L-serine + CoA (R00586, EC 2.3.1.30). Catalysed by serine O-acetyltransferase: Bcell_0094.
2. O-Acetyl-L-serine + Hydrogen sulfide => L-Cysteine. O-Acetyl-L-serine + Hydrogen sulfide <=> L-Cysteine + Acetate (R00897, EC 2.5.1.47). Catalysed by cysteine synthase: Bcell_0073, Bcell_3300, Bcell_3348.

[Lysine biosynthesis, succinyl-DAP pathway, aspartate => lysine (module M00016, partly present)]
1. L-Aspartate => 4-Phospho-L-aspartate. Reaction R00480 (Bcell_0865, Bcell_2443, Bcell_3160), as in step 1 of module M00525.
2. 4-Phospho-L-aspartate => L-Aspartate 4-semialdehyde. Reaction R02291 (Bcell_2444), as in step 2 of module M00525.
3. L-Aspartate 4-semialdehyde => (2S,4S)-4-Hydroxy-2,3,4,5-tetrahydrodipicolinate. Reaction R10147 (Bcell_2229, Bcell_2442), as in step 3 of module M00525.
4. (2S,4S)-4-Hydroxy-2,3,4,5-tetrahydrodipicolinate => 2,3,4,5-Tetrahydrodipicolinate. Reaction R04198 (Bcell_1897), as in step 4 of module M00525. Alternatively: Reaction R04199 (Bcell_1897), as in step 4 of module M00525.
5. 2,3,4,5-Tetrahydrodipicolinate => N-Succinyl-2-L-amino-6-oxoheptanedioate. Reaction R04365. No gene is listed for this step.
6. N-Succinyl-2-L-amino-6-oxoheptanedioate => N-Succinyl-LL-2,6-diaminoheptanedioate. N-Succinyl-LL-2,6-diaminoheptanedioate + 2-Oxoglutarate <=> N-Succinyl-2-L-amino-6-oxoheptanedioate + L-Glutamate (R04475, EC 2.6.1.17). Catalysed by acetylornithine/N-succinyldiaminopimelate aminotransferase: Bcell_4202.
7. N-Succinyl-LL-2,6-diaminoheptanedioate => LL-2,6-Diaminoheptanedioate. N-Succinyl-LL-2,6-diaminoheptanedioate + H2O <=> Succinate + LL-2,6-Diaminoheptanedioate (R02734, EC 3.5.1.18). Catalysed by succinyl-diaminopimelate desuccinylase: Bcell_2376, Bcell_3301.
8. LL-2,6-Diaminoheptanedioate => meso-2,6-Diaminoheptanedioate. Reaction R02735 (Bcell_3406), as in step 8 of module M00525.
9. meso-2,6-Diaminoheptanedioate => L-Lysine. Reaction R00451 (Bcell_1800), as in step 9 of module M00525.

[Pentose phosphate pathway, non-oxidative phase, fructose-6P => ribose-5P (module M00007, partly present)]
1. D-Fructose 6-phosphate + D-Glyceraldehyde 3-phosphate <=> D-Erythrose 4-phosphate + D-Xylulose 5-phosphate (R01067, EC 2.2.1.1). Catalysed by transketolase: Bcell_0552, Bcell_2395.
2. D-Erythrose 4-phosphate + D-Fructose 6-phosphate <=> Sedoheptulose 7-phosphate + D-Glyceraldehyde 3-phosphate. Reaction R08575. No gene is listed for this step.
3. Sedoheptulose 7-phosphate + D-Glyceraldehyde 3-phosphate <=> D-Ribose 5-phosphate + D-Xylulose 5-phosphate (R01641, EC 2.2.1.1). Catalysed by transketolase: Bcell_0552, Bcell_2395.
4. D-Xylulose 5-phosphate <=> D-Ribulose 5-phosphate. D-Ribulose 5-phosphate <=> D-Xylulose 5-phosphate (R01529, EC 5.1.3.1). Catalysed by ribulose-phosphate 3-epimerase: Bcell_2547.
5. D-Ribulose 5-phosphate <=> D-Ribose 5-phosphate. D-Ribose 5-phosphate <=> D-Ribulose 5-phosphate (R01056, EC 5.3.1.6). Catalysed by ribose 5-phosphate isomerase B: Bcell_2330, Bcell_4085.

[Phenylalanine biosynthesis, chorismate => phenylpyruvate => phenylalanine (module M00024, partly present)]
1. Chorismate <=> Prephenate (R01715, EC 5.4.99.5). Catalysed by chorismate mutase: Bcell_1875; chorismate mutase: Bcell_1485; 3-deoxy-7-phosphoheptulonate synthase / chorismate mutase: Bcell_3274.
2. Prephenate => Phenylpyruvate. Prephenate <=> Phenylpyruvate + H2O + CO2 (R01373, EC 4.2.1.51). Catalysed by prephenate dehydratase: Bcell_1486.
3. Phenylpyruvate => L-Phenylalanine. L-Phenylalanine + 2-Oxoglutarate <=> Phenylpyruvate + L-Glutamate (R00694, EC 2.6.1.9). Catalysed by histidinol-phosphate aminotransferase: Bcell_1881.

[Tyrosine biosynthesis, chorismate => HPP => tyrosine (module M00025, partly present)]
1. Chorismate => Prephenate. Reaction R01715 (Bcell_1875, Bcell_1485, Bcell_3274), as in step 1 of module M00024.
2. Prephenate => 3-(4-Hydroxyphenyl)pyruvate. Prephenate + NAD+ <=> 3-(4-Hydroxyphenyl)pyruvate + CO2 + NADH + H+ (R01728, EC 1.3.1.12). Catalysed by prephenate dehydrogenase: Bcell_1882.
3. 3-(4-Hydroxyphenyl)pyruvate => L-Tyrosine. L-Tyrosine + 2-Oxoglutarate <=> 3-(4-Hydroxyphenyl)pyruvate + L-Glutamate (R00734, EC 2.6.1.9). Catalysed by histidinol-phosphate aminotransferase: Bcell_1881.

[Isoleucine biosynthesis, pyruvate => 2-oxobutanoate (module M00535, partly present)]
1. Pyruvate => (R)-2-Methylmalate. Reaction R07399. No gene is listed for this step.
2. (R)-2-Methylmalate => 2-Methylmaleate. (R)-2-Methylmalate <=> 2-Methylmaleate + H2O (R03896, EC 4.2.1.35). Catalysed by 3-isopropylmalate/(R)-2-methylmalate dehydratase large subunit: Bcell_1392; 3-isopropylmalate/(R)-2-methylmalate dehydratase small subunit: Bcell_1391.
3. 2-Methylmaleate => D-erythro-3-Methylmalate. 2-Methylmaleate + H2O <=> D-erythro-3-Methylmalate (R03898, EC 4.2.1.35). Catalysed by 3-isopropylmalate/(R)-2-methylmalate dehydratase large subunit: Bcell_1392; 3-isopropylmalate/(R)-2-methylmalate dehydratase small subunit: Bcell_1391.
4. D-erythro-3-Methylmalate => 2-Oxobutanoate. 2-Oxobutanoate + CO2 + NADH + H+ <=> D-erythro-3-Methylmalate + NAD+ (R00994, EC 1.1.1.85). Catalysed by 3-isopropylmalate dehydrogenase: Bcell_1393.

[Cysteine biosynthesis, methionine => cysteine (module M00609, partly present)]
1. L-Methionine => S-Adenosyl-L-methionine. Orthophosphate + Diphosphate + S-Adenosyl-L-methionine <=> ATP + L-Methionine + H2O (R00177, EC 2.5.1.6). Catalysed by S-adenosylmethionine synthetase: Bcell_3325.
2. S-Adenosyl-L-methionine => S-Adenosyl-L-homocysteine. Reaction R10404. No gene is listed for this step.
3. S-Adenosyl-L-homocysteine => S-Ribosyl-L-homocysteine. S-Adenosyl-L-homocysteine + H2O <=> S-Ribosyl-L-homocysteine + Adenine (R00194, EC 3.2.2.9). Catalysed by adenosylhomocysteine nucleosidase: Bcell_1544, Bcell_3270.
4. S-Ribosyl-L-homocysteine => L-Homocysteine. S-Ribosyl-L-homocysteine <=> (S)-4,5-Dihydroxypentane-2,3-dione + L-Homocysteine (R01291, EC 4.4.1.21). Catalysed by S-ribosylhomocysteine lyase: Bcell_2690.
5. L-Homocysteine => L-Cystathionine. Reaction R10305. No gene is listed for this step.
6. L-Cystathionine => L-Cysteine. Reaction R01001. No gene is listed for this step.

[Formaldehyde assimilation, ribulose monophosphate pathway (module M00345, partly present)]
1. D-Ribulose 5-phosphate + Formaldehyde <=> D-arabino-Hex-3-ulose 6-phosphate. Reaction R05338. No gene is listed for this step.
2. D-arabino-Hex-3-ulose 6-phosphate <=> D-Fructose 6-phosphate. Reaction R05339. No gene is listed for this step.
3. D-Fructose 6-phosphate <=> D-Fructose 1,6-bisphosphate. ATP + D-Fructose 6-phosphate <=> ADP + D-Fructose 1,6-bisphosphate (R00756, EC 2.7.1.11). Catalysed by 6-phosphofructokinase 1: Bcell_2196, Bcell_3225.
4. D-Fructose 1,6-bisphosphate <=> D-Glyceraldehyde 3-phosphate. D-Fructose 1,6-bisphosphate <=> Glycerone phosphate + D-Glyceraldehyde 3-phosphate (R01068, EC 4.1.2.13). Catalysed by fructose-bisphosphate aldolase, class II: Bcell_4103.

[Further reactions]
- L-Threonine => 2-Oxobutanoate. L-Threonine <=> 2-Oxobutanoate + Ammonia (R00996, EC 4.3.1.19). Catalysed by threonine dehydratase: Bcell_2038.
- Chorismate => Anthranilate. Chorismate + Ammonia <=> Anthranilate + Pyruvate + H2O (R00985, EC 4.1.3.27). Catalysed by anthranilate synthase component I: Bcell_1876.
- Chorismate => Anthranilate. Chorismate + L-Glutamine <=> Anthranilate + Pyruvate + L-Glutamate (R00986, EC 4.1.3.27). Catalysed by anthranilate synthase component I: Bcell_1876.
- Anthranilate => N-(5-Phospho-D-ribosyl)anthranilate. N-(5-Phospho-D-ribosyl)anthranilate + Diphosphate <=> Anthranilate + 5-Phospho-alpha-D-ribose 1-diphosphate (R01073, EC 2.4.2.18). Catalysed by anthranilate phosphoribosyltransferase: Bcell_0875, Bcell_1877.
- 1-(2-Carboxyphenylamino)-1-deoxy-D-ribulose 5-phosphate => Indoleglycerol phosphate. 1-(2-Carboxyphenylamino)-1-deoxy-D-ribulose 5-phosphate <=> Indoleglycerol phosphate + CO2 + H2O (R03508, EC 4.1.1.48). Catalysed by indole-3-glycerol phosphate synthase: Bcell_1878.
- Indoleglycerol phosphate => L-Tryptophan. L-Serine + Indoleglycerol phosphate <=> L-Tryptophan + D-Glyceraldehyde 3-phosphate + H2O (R02722, EC 4.2.1.20). Catalysed by tryptophan synthase alpha chain: Bcell_1880; tryptophan synthase beta chain: Bcell_0516, Bcell_1879.
- O-Phospho-L-homoserine => L-Threonine. O-Phospho-L-homoserine + H2O <=> L-Threonine + Orthophosphate (R01466, EC 4.2.3.1). Catalysed by threonine synthase: Bcell_4172.
- L-Arogenate => L-Phenylalanine. L-Arogenate <=> L-Phenylalanine + H2O + CO2 (R00691, EC 4.2.1.51). Catalysed by prephenate dehydratase: Bcell_1486.
- D-Ribose 5-phosphate => 5-Phospho-alpha-D-ribose 1-diphosphate. ATP + D-Ribose 5-phosphate <=> AMP + 5-Phospho-alpha-D-ribose 1-diphosphate (R01049, EC 2.7.6.1). Catalysed by ribose-phosphate pyrophosphokinase: Bcell_0050, Bcell_2295.
- L-Aspartate 4-semialdehyde => L-2,4-Diaminobutanoate. L-Glutamate + L-Aspartate 4-semialdehyde <=> 2-Oxoglutarate + L-2,4-Diaminobutanoate (R06977, EC 2.6.1.76). Catalysed by diaminobutyrate-2-oxoglutarate transaminase: Bcell_1994.
- 3-Methyl-2-oxobutanoic acid => alpha-Isopropylmalate. alpha-Isopropylmalate + CoA <=> Acetyl-CoA + 3-Methyl-2-oxobutanoic acid + H2O (R01213, EC 2.3.3.13). Catalysed by 2-isopropylmalate synthase: Bcell_1394.
- alpha-Isopropylmalate => (2R,3S)-3-Isopropylmalate. (2R,3S)-3-Isopropylmalate <=> alpha-Isopropylmalate (R10170, EC 4.2.1.33). Catalysed by 3-isopropylmalate/(R)-2-methylmalate dehydratase large subunit: Bcell_1392; 3-isopropylmalate/(R)-2-methylmalate dehydratase small subunit: Bcell_1391.
- (2R,3S)-3-Isopropylmalate => 4-Methyl-2-oxopentanoate. (2R,3S)-3-Isopropylmalate + NAD+ <=> 4-Methyl-2-oxopentanoate + CO2 + NADH + H+ (R10052, EC 1.1.1.85). Catalysed by 3-isopropylmalate dehydrogenase: Bcell_1393.
- L-Aspartate => L-Asparagine. ATP + L-Aspartate + L-Glutamine + H2O <=> AMP + Diphosphate + L-Asparagine + L-Glutamate (R00578, EC 6.3.5.4). Catalysed by asparagine synthase (glutamine-hydrolysing): Bcell_1771, Bcell_3047, Bcell_3593.
- L-Glutamate => L-Glutamine. ATP + L-Glutamate + Ammonia <=> ADP + Orthophosphate + L-Glutamine (R00253, EC 6.3.1.2). Catalysed by glutamine synthetase: Bcell_2407, Bcell_2796.
- L-Glutamine => L-Glutamate. 2 L-Glutamate + NADP+ <=> L-Glutamine + 2-Oxoglutarate + NADPH + H+ (R00114, EC 1.4.1.13). Catalysed by glutamate synthase (NADPH) large chain: Bcell_0985.
- L-Threonine <=> Glycine. L-Threonine <=> Glycine + Acetaldehyde (R00751, EC 4.1.2.48). Catalysed by threonine aldolase: Bcell_3316.
- Glycine <=> L-Serine. 5,10-Methylenetetrahydrofolate + Glycine + H2O <=> Tetrahydrofolate + L-Serine (R00945, EC 2.1.2.1). Catalysed by glycine hydroxymethyltransferase: Bcell_4082.
- L-Serine => Pyruvate. L-Serine <=> Pyruvate + Ammonia (R00220, EC 4.3.1.17, 4.3.1.19). Catalysed by L-serine dehydratase: Bcell_2540, Bcell_2541; threonine dehydratase: Bcell_2038.
- (S)-1-Pyrroline-5-carboxylate => L-Proline. L-Proline + NAD+ <=> (S)-1-Pyrroline-5-carboxylate + NADH + H+ (R01248, EC 1.5.1.2). Catalysed by pyrroline-5-carboxylate reductase: Bcell_1765, Bcell_3311.
- O-Phospho-L-serine => L-Cysteine. O-Phospho-L-serine + Hydrogen sulfide <=> L-Cysteine + Orthophosphate (R07274, EC 2.5.1.47). Catalysed by cysteine synthase: Bcell_0073, Bcell_3300, Bcell_3348.
- L-Histidinol => L-Histidine. L-Histidinol + 2 NAD+ + H2O <=> L-Histidine + 2 NADH + 2 H+ (R01158, EC 1.1.1.23). Catalysed by histidinol dehydrogenase: Bcell_3538.
- L-Leucine <=> 4-Methyl-2-oxopentanoate. L-Leucine + 2-Oxoglutarate <=> 4-Methyl-2-oxopentanoate + L-Glutamate (R01090, EC 2.6.1.42). Catalysed by branched-chain amino acid aminotransferase: Bcell_1399, Bcell_2008.

[Modules complete in this genome]
- Valine/isoleucine biosynthesis, pyruvate => valine / 2-oxobutanoate => isoleucine (M00019)
- Serine biosynthesis, glycerate-3P => serine (M00020)
- Cysteine biosynthesis, serine => cysteine (M00021)
- Shikimate pathway, phosphoenolpyruvate + erythrose-4P => chorismate (M00022)
- Histidine biosynthesis, PRPP => histidine (M00026)
- Ornithine biosynthesis, glutamate => ornithine (M00028)
- Ectoine biosynthesis, aspartate => ectoine (M00033)
- Citrate cycle, first carbon oxidation, oxaloacetate => 2-oxoglutarate (M00010)
- Glycolysis, core module involving three-carbon compounds (M00002)
- PRPP biosynthesis, ribose-5P => PRPP (M00005)
- Lysine biosynthesis, acetyl-DAP pathway, aspartate => lysine (M00525)
- Proline biosynthesis, glutamate => proline (M00015)
- Methionine biosynthesis, aspartate => homoserine => methionine (M00017)
- Threonine biosynthesis, aspartate => homoserine => threonine (M00018)
- Isoleucine biosynthesis, threonine => 2-oxobutanoate => isoleucine (M00570)
- Leucine biosynthesis, 2-oxoisovalerate => 2-oxoisocaproate (M00432)
- Arginine biosynthesis, ornithine => arginine (M00844)
